One subsystem of KBase model GCF_001483385.1, a genome-scale metabolic model of Tenacibaculum dicentrarchi: 3 reactions and 3 genes.
The model file names no subsystems; reactions are grouped by the subsystem or pathway that their identifiers have in BiGG, VMH, KEGG or MetaCyc, so a group may be only a fragment of its pathway.

1. D-Fructose 1-phosphate D-glyceraldehyde-3-phosphate-lyase, EC 4.1.2.13
   D-fructose-1-phosphate <=> Glycerone-phosphate + D-Glyceraldehyde  (cytosol)
   Genes: AUW17_RS02130

2. D-Mannose 6-phosphate 1,6-phosphomutase, EC 5.4.2.8
   D-mannose-6-phosphate <=> D-Mannose1-phosphate  (cytosol)
   Genes: AUW17_RS06230

3. GDP:D-mannose-1-phosphate guanylyltransferase, EC 2.7.7.22
   GDP + D-Mannose1-phosphate <=> Phosphate + GDP-mannose  (cytosol)
   Genes: AUW17_RS08695

Genes: AUW17_RS02130, AUW17_RS08695, AUW17_RS06230

Subsystem: Fructose and mannose metabolism